One subsystem of Empty model structure (qLSLab/integrate), a genome-scale metabolic model of an organism or community that the file does not name: 8 reactions and 8 genes.
The model file names no subsystems; reactions are grouped by the subsystem or pathway that their identifiers have in BiGG, VMH, KEGG or MetaCyc, so a group may be only a fragment of its pathway.

reaction | equation | compartment | EC | gene rule | PMID
mGSRnadph | GSSGm + Hm + NADPHm => 2 GSHm + NADPm | mitochondrium | 1.8.1.7 | G_ENSG00000104687 [HGNC:4623] | -
GLUDnadph | AKGm + Hm + NADPHm + NH3m <=> glutamatem + H2Om + NADPm | mitochondrium | 1.4.1.13, 1.4.1.3, 1.4.1.4 | G_ENSG00000148672 [HGNC:4335] or G_ENSG00000182890 [HGNC:4336] | -
GLUDnadh | glutamatem + H2Om + NADm => AKGm + Hm + NADHm + NH3m | mitochondrium | 1.4.1.2, 1.4.1.3, 1.4.1.4 | G_ENSG00000148672 [HGNC:4335] or G_ENSG00000182890 [HGNC:4336] | -
CPS1 | 2 ATPm + HCO3m + NH3m => 2 ADPm + carbamoylphosphatem + 2 Hm + Pim | mitochondrium | 6.3.4.16, 6.3.5.5 | G_ENSG00000021826 [HGNC:2323] | -
mGLS | glutaminem + H2Om => glutamatem + NH3m | mitochondrium | 1.4.1.13, 1.4.7.1, 3.5.1.2 | G_ENSG00000115419 [HGNC:4331] or G_ENSG00000135423 [HGNC:29570] | -
cGLS | glutaminec + H2Oc => glutamatec + NH3c | cytosol | 1.4.1.13, 1.4.7.1, 3.5.1.2 | G_ENSG00000115419 [HGNC:4331] | -
GS | ATPc + glutamatec + NH3c => ADPc + glutaminec + Hc + Pic | cytosol | 6.3.1.2 | G_ENSG00000135821 [HGNC:4341] or G_ENSG00000146166 [HGNC:21016] | -
Glutamate Decarboxylase | glutamatec + Hc => 4aminobutyratec + CO2c | cytosol | 4.1.1.15 | - | -

Subsystem: Glutamate metabolism